One subsystem of E. coli MG1655 (complicatedZ/CGP), a genome-scale metabolic model of an organism or community that the file does not name: 3 reactions and 3 genes.
The model file names no subsystems; reactions are grouped by the subsystem or pathway that their identifiers have in BiGG, VMH, KEGG or MetaCyc, so a group may be only a fragment of its pathway.

1. gamma-butyrobetainyl-CoA: carnitine CoA transferase, EC 2.8.3.-, 2.8.3.21
   Carnitine + gamma-butyrobetainyl-CoA <-> H+ + gamma-butyrobetaine + Carnitinyl-CoA  (cytosol)
   Genes: JFOAJCFA_00038

2. Carnitine/butyrobetaine antiporter (periplasm)
   Carnitine [extracellular] + gamma-butyrobetaine [cytosol] <-> Carnitine [cytosol] + gamma-butyrobetaine [extracellular]
   Genes: JFOAJCFA_00040

3. Carnityl-CoA dehydratse, EC 4.2.1.-, 4.2.1.149
   Carnitinyl-CoA <-> H2O + crotonobetainyl-CoA  (cytosol)
   Genes: JFOAJCFA_00036

Subsystem: L-carnitine degradation I